Pathway: Other glycan degradation - Corynebacterium pseudotuberculosis C231
KEGG pathway cpq00511
Organism: Corynebacterium pseudotuberculosis C231 (Prokaryotes > Bacteria > Actinomycetota > Corynebacterium)
Genes are placed on KEGG's reference pathway by orthology. The organism may not use every step.
Class: Metabolism > Glycan biosynthesis and metabolism

Genes
CPC231_01970: exo-alpha-sialidase [K01186; EC 3.2.1.18]
